Pathway: Penicillin and cephalosporin biosynthesis - Rhodococcus sp. BH4
KEGG pathway rhbh00311
Organism: Rhodococcus sp. BH4 (Prokaryotes > Bacteria > Actinomycetota > Rhodococcus)
Derived from the reference map by orthology, which does not show that the pathway is active here.
Only part of this genome's gene assignments is listed here.
Class: Metabolism > Biosynthesis of other secondary metabolites

Reactions:
  Penicillin => Penicilloic acid. Penicillin + H2O <=> Penicilloic acid (R06363, EC 3.5.2.6). Catalysed by beta-lactamase class A: A0W34_04770.
